Xenobiotics metabolism in Escherichia coli DEC9E
Subsystem of AGORA2 Escherichia coli DEC9E, a genome-scale metabolic model of Escherichia coli DEC9E, version 2.01. It holds 35 reactions and 39 genes.

reaction | equation | compartment | EC | gene rule | PMID
2-Aryl-2-methylmalonate carboxy-lyase | 2-Aryl-2-methylmalonate + H+ <-> 2-Arylpropionate + CO2 | cytosol | - | WP_001283499.1 or BE89_RS10945 | -
alcophosphamide:NAD+ oxidoreductase | Aldophosphamide + H+ + NADH <-> Alcophosphamide + NAD+ | cytosol | - | BE89_RS03300 or WP_001345756.1 or BE89_RS00755 or WP_000737337.1 or BE89_RS17375 or BE89_RS23025 or BE89_RS16230 or WP_001345322.1 | -
2-carboxybenzaldehyde dehydrogenase | H2O + NAD+ + o-Formylbenzoic acid <-> 2 H+ + NADH + Phthalate | cytosol | - | WP_000799956.1 or BE89_RS05025 or WP_001289165.1 | -
Cyclohexylamine:oxygen oxidoreductase (deaminating) | Cyclohexylamine + H2O + O2 -> Cyclohexanone + Hydrogen peroxide + Ammonium | cytosol | - | BE89_RS10000 or WP_001094499.1 | -
(1-Hydroxycyclohexan-1-yl)acetyl-CoA cyclohexanone-lyase | (1-Hydroxycyclohexan-1-yl)acetyl-CoA <-> Acetyl-CoA + Cyclohexanone + H+ | cytosol | - | BE89_RS22900 or WP_001013499.1 | -
cis-3-Chloro-2-propene-1-ol:NAD+ oxidoreductase | cis-3-Chloro-2-propene-1-ol + NAD+ <-> cis-3-Chloroallyl aldehyde + H+ + NADH | cytosol | - | WP_001345756.1 or BE89_RS03300 or BE89_RS16230 or WP_001345322.1 or BE89_RS23025 or WP_000737337.1 or BE89_RS17375 or BE89_RS00755 | -
Cephalosporin-C acetylhdrolase | Cephalosporin C + H2O <-> Acetate + Deacetylcephalosporin C + H+ | cytosol | - | WP_001296987.1 | -
Malonyl-CoA:3,4-dichloroaniline N-malonyltransferase | 3,4-Dichloroaniline + Malonyl-CoA <-> N-(3,4-Dichlorophenyl)-malonamate + CoA | cytosol | - | BE89_RS16305 or WP_000187896.1 | -
Dichloromethane chloride-lyase (chloride-hydrolysing) | Dichloromethane + H2O <-> 2 Hydrochloric Acid + formaldehyde | cytosol | - | BE89_RS02515 or WP_000281681.1 or BE89_RS06935 | -
formaldehyde:NAD+ oxidoreductase (mycothiol-formylating) | formaldehyde + Mycothiol + NAD+ <-> H+ + NADH + S-Formylmycothiol | cytosol | - | WP_001289165.1 or WP_000799956.1 or BE89_RS05025 | -
5,6-dihydro-5-fluorouracil amidohydrolase | 5,6-Dihydro-5-fluorouracil + H2O <-> alpha-Fluoro-beta-ureidopropionic acid + H+ | cytosol | - | BE89_RS01315 | -
5-deoxy-5-fluorocytidine aminohydrolase | 5-Deoxy-5-fluorocytidine + H2O + H+ <-> 5-Deoxy-5-fluorouridine + Ammonium | cytosol | - | BE89_RS22075 | -
N-Formimino-L-aspartate iminohydrolase | H2O + N-Formimino-L-aspartate <-> N-Formyl-L-aspartate + Ammonium | cytosol | - | BE89_RS22140 | -
ATP:5-fluorodeoxyuridine 5-phosphotransferase | 5-Fluorodeoxyuridine + ATP <-> 5-Fluorodeoxyuridine monophosphate + ADP | cytosol | - | WP_001173673.1 | -
ATP:5-fluorouridine 5-phosphotransferase | 5-Fluorouridine + ATP <-> 5-Fluorouridine monophosphate + ADP | cytosol | - | BE89_RS08695 or WP_000808376.1 | -
5-fluorouridine monophosphate:diphosphate phospho-alpha-D-ribosyl-transferase | 5-Fluorouracil + H+ + 5-Phospho-alpha-D-ribose 1-diphosphate <-> 5-Fluorouridine monophosphate + Diphosphate | cytosol | - | BE89_RS11475 or WP_000334220.1 | -
ATP:guanidinoethyyl-methyl-phosphate phosphotransferase | ATP + Guanidinoethyl methyl phosphate <-> ADP + H+ + N-Phosphoguanidinoethyl methyl phosphate | cytosol | - | BE89_RS10360 | -
4-Hydroxybenzoylformate carboxy-lyase | 4-Hydroxybenzoylformate + H+ <-> 4-Hydroxybenzaldehyde (iJN746) + CO2 | cytosol | - | BE89_RS14250 | -
Trichloroethanol:NAD+ Oxidoreductase | Chloral Hydrate + H+ + NADH -> Trichloroethanol + H2O + NAD+ | cytosol | 1.1.1.1 | WP_001345756.1 or BE89_RS03300 or BE89_RS16230 or WP_001345322.1 or BE89_RS00755 or BE89_RS17375 or WP_000737337.1 or BE89_RS23025 | -
4-Hydroxymethylsalicylaldehyde: NAD+ Oxidoreductase | 2-Hydroxy-4-hydroxymethyl-benzaldehyde + H2O + NAD+ <-> 4-Hydroxymethylsalicylate + 2 H+ + NADH | cytosol | - | WP_001289165.1 or WP_000799956.1 or BE89_RS05025 | -
1-Hydroxy-2-naphthaldehyde: NAD+ Oxidoreductase | 1-Hydroxy-2-naphthaldehyde + H2O + NAD+ <-> 1-Hydroxy-2-naphthoate + 2 H+ + NADH | cytosol | - | WP_000799956.1 or BE89_RS05025 or WP_001289165.1 | -
2-hydroxy-6-oxocyclohexane-1-carbonyl-CoA hydrolase (decyclizing) | 6-Oxo-2-hydroxycyclohexane-1-carboxyl-CoA + H2O <-> 3-Hydroxypimelyl-CoA + H+ | cytosol | - | BE89_RS12370 or BE89_RS22885 | -
4-hydroxy-5-phenyltetrahydro-1,3-oxazin-2-one:NAD+ oxidoreductase | 4-Hydroxy-5-phenyltetrahydro-1,3-oxazin-2-one + NAD+ <-> 5-Phenyl-1,3-oxazinane-2,4-dione + H+ + NADH | cytosol | - | BE89_RS23025 or BE89_RS00755 or WP_000737337.1 or BE89_RS17375 or BE89_RS16230 or WP_001345322.1 or BE89_RS03300 or WP_001345756.1 | -
3-Isopropylbut-3-enoyl-CoA thioesterase | 3-Isopropylbut-3-enoyl-CoA + H2O <-> 3-Isopropylbut-3-enoic acid + CoA + 2 H+ | cytosol | - | BE89_RS22885 or BE89_RS12370 | -
2-Ketocyclohexane-1-carboxyl-CoA Hydrolase | 2-Oxocyclohexane-1-carbonyl-CoA + H2O <-> 2 H+ + Pimeloyl-CoA | cytosol | - | BE89_RS22885 or BE89_RS12370 | -
ATP:5-methyldeoxycytidine-5-phosphate phosphotransferase | ATP + Deoxy-5-methylcytidylate <-> 5-Methyldeoxycytidine diphosphate + ADP | cytosol | - | WP_000224573.1 | -
3-Methylsalicylaldehyde: NAD+ Oxidoreductase | H2O + 2-Hydroxy-3-methylbenzaldehyde + NAD+ <-> 3-Methylsalicylate + 2 H+ + NADH | cytosol | - | WP_001289165.1 or WP_000799956.1 or BE89_RS05025 | -
1-Naphthaldehyde: NAD+ Oxidoreductase | 1-Naphthaldehyde + H2O + NAD+ <-> alpha-Naphthoic acid + 2 H+ + NADH | cytosol | - | WP_001289165.1 or BE89_RS05025 or WP_000799956.1 | -
2-Naphthaldehyde: NAD+ Oxidoreductase | 2-Naphthaldehyde + H2O + NAD+ <-> beta-Naphthoic acid + 2 H+ + NADH | cytosol | - | WP_001289165.1 or WP_000799956.1 or BE89_RS05025 | -
Penicillin hydrolase | H2O + Penicillin <-> H+ + Penicilloic acid | cytosol | - | BE89_RS01315 | -
Penicillin G Hydrolase | H2O + Penicillin G -> Benzylpenicilloic acid + H+ | cytosol | - | BE89_RS01315 | -
2-phenyl-1,3-propanediol monocarbamate:NAD+ oxidoreductase | 2-Phenyl-1,3-propanediol monocarbamate + NAD+ <-> 3-Carbamoyl-2-phenylpropionaldehyde + H+ + NADH | cytosol | - | WP_001345756.1 or BE89_RS03300 or BE89_RS16230 or WP_001345322.1 or BE89_RS00755 or BE89_RS17375 or WP_000737337.1 or BE89_RS23025 | -
trans-3-Chloro-2-propene-1-ol:NAD+ oxidoreductase | NAD+ + trans-3-Chloro-2-propene-1-ol <-> H+ + NADH + trans-3-Chloroallyl aldehyde | cytosol | - | WP_001345756.1 or BE89_RS03300 or BE89_RS16230 or WP_001345322.1 or BE89_RS23025 or BE89_RS00755 or BE89_RS17375 or WP_000737337.1 | -
6-thioinosine 5-monophosphate:NAD+ oxidoreductase | 6-Thioinosine 5-monophosphate + H2O + NAD+ <-> 6-Thioxanthine 5-monophosphate + H+ + NADH | cytosol | - | WP_001299507.1 | -
ATP:viomycin O-phosphotransferase | ATP + Viomycin <-> ADP + H+ + O-Phosphoviomycin | cytosol | - | WP_000002907.1 or BE89_RS17995 | -

Genes: WP_001283499.1, BE89_RS10945, BE89_RS03300, WP_001345756.1, BE89_RS00755, WP_000737337.1, BE89_RS17375, BE89_RS23025, BE89_RS16230, WP_001345322.1, WP_000799956.1, BE89_RS05025, WP_001289165.1, BE89_RS10000, WP_001094499.1, WP_001296987.1, BE89_RS16305, WP_000187896.1, BE89_RS02515, WP_000281681.1, BE89_RS06935, BE89_RS01315, BE89_RS22075, BE89_RS22140, WP_001173673.1, BE89_RS08695, WP_000808376.1, BE89_RS11475, WP_000334220.1, BE89_RS10360, BE89_RS14250, BE89_RS22900, WP_001013499.1, BE89_RS12370, BE89_RS22885, WP_000224573.1, WP_001299507.1, WP_000002907.1, BE89_RS17995